One subsystem of genome2 (anttonalberdi/metadeep), a genome-scale metabolic model of an organism or community that the file does not name: 4 reactions and 2 genes.
The model file names no subsystems; reactions are grouped by the subsystem or pathway that their identifiers have in BiGG, VMH, KEGG or MetaCyc, so a group may be only a fragment of its pathway.

reaction | equation | compartment | EC | gene rule | PMID
L-cysteine desulfurase | L-cysteine + a [molybdopterin synthase sulfurtransferase]-L-cysteine → L-alanine + a [molybdopterin synthase sulfurtransferase]-S-sulfanyl-L-cysteine | cytosol | - | (NODE_206_length_80577_cov_41.410112_23) or (NODE_206_length_80577_cov_41.410112_64) | -
IscS | L-cysteine + an [L-cysteine desulfurase]-L-cysteine ⇌ L-alanine + an [L-cysteine desulfurase]-S-sulfanyl-L-cysteine | cytosol | - | - | -
cysteine desulfurase | L-cysteine + a [TusA]-L-cysteine → L-alanine + a [TusA sulfur-carrier protein]-S-sulfanyl-L-cysteine | cytosol | - | (NODE_206_length_80577_cov_41.410112_23) or (NODE_206_length_80577_cov_41.410112_64) | -
L-cysteine:[protein cysteine] sulfurtransferase | L-cysteine + a [bis(guanylyl molybdopterin) cofactor chaperone]-L-cysteine → L-alanine + a [bis(guanylyl molybdopterin) cofactor chaperone]-S-sulfanyl-L-cysteine | cytosol | - | (NODE_206_length_80577_cov_41.410112_23) or (NODE_206_length_80577_cov_41.410112_64) | -

Subsystem: molybdenum cofactor biosynthesis